One subsystem of Path2Models BMID000000142447, a genome-scale metabolic model of Chlamydia trachomatis F/SW4: 13 reactions and 6 genes.
The model assigns no subsystems; reactions are grouped by the KEGG pathway of their KEGG reaction, so a group may be only a fragment of its pathway. Arrows are two-way because the pipeline did not curate directions.

1. dihydrofolate:NAD+ oxidoreductase, EC 1.5.1.3
   H(+) + NADH(2-) + folate <=> dihydrofolate(2-) + NAD(+)  (intracellular)
   Genes: FSW4_6231

2. 5,6,7,8-tetrahydrofolate:NAD+ oxidoreductase, EC 1.5.1.3
   H(+) + NADH(2-) + dihydrofolate(2-) <=> (6S)-5,6,7,8-tetrahydrofolate + NAD(+)  (intracellular)
   Genes: FSW4_6231

3. 5,6,7,8-tetrahydrofolate:NAD+ oxidoreductase, EC 1.5.1.3
   2 H(+) + 2 NADH(2-) + folate <=> (6S)-5,6,7,8-tetrahydrofolate + 2 NAD(+)  (intracellular)
   Genes: FSW4_6231

4. 5,6,7,8-tetrahydrofolate:NADP+ oxidoreductase, EC 1.5.1.3
   H(+) + dihydrofolate(2-) + NADPH <=> NADP(+) + (6S)-5,6,7,8-tetrahydrofolate  (intracellular)
   Genes: FSW4_6231 or MetaCyc_GJU4_645_MONOMER

5. dihydrofolate:NADP+ oxidoreductase, EC 1.5.1.3
   H(+) + NADPH + folate <=> dihydrofolate(2-) + NADP(+)  (intracellular)
   Genes: FSW4_6231

6. 7,8-dihydropteroate:L-glutamate ligase (ADP-forming), EC 6.3.2.12, 6.3.2.17
   H(+) + dihydrofolate(2-) + ADP + phosphate <=> ATP + L-glutamate + 7,8-dihydropteroate  (intracellular)

7. 2-amino-4-hydroxy-6-hydroxymethyl-7,8-dihydropteridine-diphosphate:4-aminobenzoate 2-amino-4-hydroxydihydropteridine-6-methenyltransferase, EC 2.5.1.15
   2-Amino-4-hydroxy-6-hydroxymethyl-7,8-dihydropteridine diphosphate + 4-aminobenzoate <=> diphosphate(3-) + 7,8-dihydropteroate  (intracellular)
   Genes: FSW4_6241

8. 2-amino-4-hydroxy-6-hydroxymethyl-7,8-dihydropteridine:4-aminobenzoate 2-amino-4-hydroxydihydropteridine-6-methenyltransferase, EC 2.5.1.15
   H2O + 7,8-dihydropteroate <=> 4-aminobenzoate + 2-amino-6-(hydroxymethyl)-7,8-dihydropteridin-4-ol  (intracellular)
   Genes: FSW4_6241

9. ATP:2-amino-4-hydroxy-6-hydroxymethyl-7,8-dihydropteridine 6'-pyrophosphotransferase, EC 2.7.6.3
   H(+) + 2-Amino-4-hydroxy-6-hydroxymethyl-7,8-dihydropteridine diphosphate + AMP <=> ATP + 2-amino-6-(hydroxymethyl)-7,8-dihydropteridin-4-ol  (intracellular)
   Genes: FSW4_6241 or MetaCyc_GJU4_646_MONOMER

10. 2-amino-4-hydroxy-6-(D-erythro-1,2,3-trihydroxypropyl)-7,8-dihydropteridine glycolaldehyde-lyase, EC 4.1.2.25
   7,8-dihydroneopterin <=> glycolaldehyde + 2-amino-6-(hydroxymethyl)-7,8-dihydropteridin-4-ol  (intracellular)
   Genes: FSW4_6251 or MetaCyc_GJU4_647_MONOMER

11. R04638, EC 3.6.1.-, 3.6.1.n4
   H2O + 7,8-dihydroneopterin 3'-triphosphate(4-) <=> H(+) + diphosphate(3-) + 7,8-dihydroneopterin 3'-phosphate(2-)  (intracellular)

12. R04621, EC 3.6.1.-
   phosphate + 7,8-dihydroneopterin <=> 7,8-dihydroneopterin 3'-phosphate(2-) + H2O  (intracellular)

13. 5,6,7,8-tetrahydrofolate:NADP+ oxidoreductase, EC 1.5.1.3
   2 H(+) + 2 NADPH + folate <=> 2 NADP(+) + (6S)-5,6,7,8-tetrahydrofolate  (intracellular)
   Genes: FSW4_6231

Genes: FSW4_6231, MetaCyc_GJU4_645_MONOMER, FSW4_6241, MetaCyc_GJU4_646_MONOMER, FSW4_6251, MetaCyc_GJU4_647_MONOMER

Subsystem: Folate biosynthesis